GCF_001718855.1 (allons42/eBiota): Nucleotides
Organism: an organism or community that the file does not name
3 reactions and 3 genes.
The model file names no subsystems; reactions are grouped by the subsystem or pathway that their identifiers have in BiGG, VMH, KEGG or MetaCyc, so a group may be only a fragment of its pathway.

1. Adenylate kinase (CPK1)
   CMP + CTP <=> 2 CDP  (cytosol)
   Genes: WP_010090896.1

2. Adenylate kinase (CYTK2_1)
   CTP + DCMP <=> CDP + DCDP  (cytosol)
   Genes: WP_010090896.1

3. Sulfate adenylyltransferase (SADT), EC 2.7.7.4
   ATP + H+ + Sulfate => Adenosine 5'-phosphosulfate + Diphosphate  (cytosol)
   Genes: WP_059908696.1 or (WP_045567322.1 and WP_059908696.1)

Genes: WP_010090896.1, WP_059908696.1, WP_045567322.1